folate polyglutamylation in an organism or community that the file does not name
Subsystem of Rectum.out.p_ctg.gfa.seq.fa.len.circular.fa.137 (ParkinsonLab/ChickenGIT_modeling), a genome-scale metabolic model of an organism or community that the file does not name. It holds 7 reactions and 4 genes.

1. 7,8-dihydropteroate:L-glutamate ligase (ADP-forming), EC 6.3.2.12
   ATP + L-Glutamate + Dihydropteroate -> ADP + Phosphate + H+ + Dihydrofolate  (cytosol)
   Genes: Rectum_out_p_ctg_gfa_seq_fa_len_circular_1316704_1315445

2. Tetrahydrofolate:L-glutamate gamma-ligase (ADP-forming), EC 6.3.2.17
   ATP + L-Glutamate + Tetrahydrofolate -> ADP + Phosphate + H+ + THF-L-glutamate  (cytosol)
   Genes: Rectum_out_p_ctg_gfa_seq_fa_len_circular_1316701_1315436

3. Formate:tetrahydrofolate ligase (ADP-forming), EC 6.3.4.3
   ATP + Formate + Tetrahydrofolate -> ADP + Phosphate + 10-Formyltetrahydrofolate  (cytosol)
   Genes: Rectum_out_p_ctg_gfa_seq_fa_len_circular_1021264_1019606

4. 10-Formyltetrahydrofolate:L-glutamate ligase (ADP-forming), EC 6.3.2.12
   ATP + L-Glutamate + 10-Formyltetrahydrofolate -> ADP + Phosphate + H+ + 10-Formyl-THF-L-glutamate  (cytosol)
   Genes: Rectum_out_p_ctg_gfa_seq_fa_len_circular_1316704_1315445

5. 10-Formyltetrahydrofolyl L-glutamate:L-glutamate gamma-ligase (ADP-forming), EC 6.3.2.17
   ATP + L-Glutamate + 10-Formyl-THF-L-glutamate -> ADP + Phosphate + H+ + 10-Formyl-THF-polyglutamate  (cytosol)
   Genes: Rectum_out_p_ctg_gfa_seq_fa_len_circular_1316701_1315436

6. 5,10-Methylenetetrahydrofolate:glycine hydroxymethyltransferase, EC 2.1.2.1
   H2O + Glycine + 5-10-Methylenetetrahydrofolate <-> L-Serine + Tetrahydrofolate  (cytosol)
   Genes: Rectum_out_p_ctg_gfa_seq_fa_len_circular_454682_455917

7. 5,10-methylenetetrahydromethanopterin:glycine hydroxymethyltransferase, EC 2.1.2.1
   L-Serine + H4MPT -> H2O + Glycine + 5,10-Methylenetetrahydromethanopterin  (cytosol)
   Genes: Rectum_out_p_ctg_gfa_seq_fa_len_circular_454682_455917 Closed in the default model.

Genes: Rectum_out_p_ctg_gfa_seq_fa_len_circular_1316701_1315436, Rectum_out_p_ctg_gfa_seq_fa_len_circular_1021264_1019606, Rectum_out_p_ctg_gfa_seq_fa_len_circular_454682_455917, Rectum_out_p_ctg_gfa_seq_fa_len_circular_1316704_1315445